One subsystem of 120959.22 (emmamglass/ProbioticsAndWomensHealth), a genome-scale metabolic model of Mycobacterium kubicae: 9 reactions and 6 genes.
The model file names no subsystems; reactions are grouped by the subsystem or pathway that their identifiers have in BiGG, VMH, KEGG or MetaCyc, so a group may be only a fragment of its pathway.
Gene identifiers with a prefix, such as gme:Gmet_1688, appear to be sequence matches in KEGG and can belong to other species.

- kdo2-lipid iva + Dodecanoyl-ACP <=> Lauroyl-KDO2-lipid IV(A) + ACP in the cytosol. LAUROYLACYLTRAN-RXN (EC 2.3.1.-, 2.3.1.241), encoded by gme:Gmet_1688.
- UDP-2,3-bis(3-hydroxytetradecanoyl)glucosamine + Lipid X <=> Lipid A disaccharide + UDP in the cytosol. Udp-2,3-Bis(3-Hydroxytetradecanoyl)Glucosamine:2,3-Bis-(3-Hydroxytetradecanoyl)-Alpha-D-Glucosaminyl-1-Phosphate 2,3-Bis(3-Hydroxytetradecanoyl)-Glucosaminyltransferase (EC 2.4.1.182), encoded by bacc:BRDCF_p905.
- Lipid A disaccharide + ATP <=> Lipid IV(A) + ADP + H+ in the cytosol. Lipid-A 4'-Kinase (EC 2.7.1.130), encoded by net:Neut_2110.
- Sedoheptulose7-phosphate <=> D-Glycero-D-manno-heptose7-phosphate in the cytosol. sedoheptulose 7-phosphate isomerase (EC 5.3.1.28), encoded by mav:MAV_4088.
- ATP + D-Glycero-D-manno-heptose7-phosphate <=> ADP + H+ + D-Glycero-D-manno-heptose1-7-bisphosphate in the cytosol. D-glycero-D-manno-heptose 7-phosphate kinase (EC 2.7.1.167), encoded by mpa:MAP_3252.
- D-Glycero-D-manno-heptose1-7-bisphosphate + H2O <=> D-Glycero-D-manno-heptose1-phosphate + Phosphate in the cytosol. D-Glycero-Beta-D-Manno-Heptose 1,7-Bisphosphate 7-Phosphohydrolase (EC 3.1.3.82), encoded by nfa:NFA_23940.
- ATP + D-Glycero-D-manno-heptose1-phosphate => ADP-D-glycero-D-manno-heptose + PPi in the cytosol. D-glycero-D-manno-hepose 1-phosphate adenyltransferase (EC 2.7.7.70), encoded by mpa:MAP_3252.
- Sedoheptulose7-phosphate <=> (5R)-5-[(1R)-1-hydroxy-2-(phosphonatooxy)ethyl]-alpha-D-lyxopyranose in the cytosol. D-glycero-alpha-D-manno-heptose 7-phosphate aldose-ketose-isomerase (EC 5.3.1.28), encoded by mav:MAV_4088.
- (5R)-5-[(1R)-1-hydroxy-2-(phosphonatooxy)ethyl]-1-O-phosphonato-alpha-D-lyxopyranose + H2O <=> 1-O-phosphonato-D-glycero-alpha-D-manno-heptopyranose + Phosphate in the cytosol. D-Glycero-Alpha-D-Manno-Heptose 1,7-Bisphosphate 7-Phosphohydrolase (EC 3.1.3.83), encoded by nfa:NFA_23940.

Genes: gme:Gmet_1688, net:Neut_2110, bacc:BRDCF_p905, mav:MAV_4088, nfa:NFA_23940, mpa:MAP_3252

Subsystem: Lipopolysaccharide biosynthesis